Purine metabolism in Leptospira interrogans
Subsystem of 173.210 (emmamglass/PATHGENN), a genome-scale metabolic model of Leptospira interrogans. It holds 71 reactions and 124 genes.
The model file names no subsystems; reactions are grouped by the subsystem or pathway that their identifiers have in BiGG, VMH, KEGG or MetaCyc, so a group may be only a fragment of its pathway.
Gene identifiers with a prefix, such as arp:NIES39_E02730, appear to be sequence matches in KEGG and can belong to other species.

1. Adenylate Cyclase, Nucleus (rxn35429_c), EC 4.6.1.1
   ATP -> PPi + cAMP + H+  (cytosol)
   Genes: arp:NIES39_E02730 or lis:LIL_11016 or marb:CJ263_19585 or lil:LA_2834 or oac:Oscil6304_5106 or oxy:HCG48_22930 or shd:SUTH_02109 or oxy:HCG48_15465 or mmas:MYMAC_004443 or tpx:Turpa_2775 or rhl:LPU83_pLPU83d0820 or apm:HIMB5_00008340 or lil:LA_3843 or laj:A0128_16910 or camu:CA2015_3809 or dfl:DFE_1957 or oac:Oscil6304_2141 or seon:BWZ22_11605 or msa:Mycsm_05708 or bok:DM82_134 or lil:LB_118 or rbm:TEF_07415 or lic:LIC_20075 or aqd:D1816_19155 or lgt:E4T54_05160 or lil:LA_3286 or nmv:NITMOv2_0464 or len:LEP3755_10520 or dol:Dole_0034 or lil:LA_2968 or pel:SAR11G3_00208 or dori:FH5T_13955 or lil:LA_1184 or spkc:KC8_06955 or tpx:Turpa_1643 or lil:LA_4008 or lis:LIL_10245 or bof:FQV39_14950 or lfs:HFV01_24045 or lep:Lepto7376_4199 or moc:BB934_28650 or doa:AXF15_00100 or star:G3545_23690 or lkm:EFP84_08625 or lil:LA_2643 or sok:D0B54_20820 or sur:STAUR_4866 or lil:LA_0027 or tmc:LMI_0371 or aba:Acid345_2395 or lil:LA_0565 or lmay:DPV73_12440 or rev:HUE57_01805 or lic:LIC_11437 or cmr:Cycma_3864 or paco:AACT_2965 or lil:LA_0993 or lis:LIL_12730 or dfl:DFE_0669

2. Adenosine 3',5'-Phosphate 5'-Nucleotidohydrolase, Nucleus (rxn35432_c), EC 3.1.4.17, 3.1.4.53
   H2O + cAMP -> AMP + H+  (cytosol)
   Genes: tah:SU86_008830 or sus:Acid_2404 or metb:AW729_01355

3. Guanylate Cyclase, Nucleus (rxn35443_c), EC 4.6.1.1, 4.6.1.2
   GTP -> cGMP + PPi + H+  (cytosol)
   Genes: arp:NIES39_E02730 or lis:LIL_11016 or marb:CJ263_19585 or lil:LA_2834 or oac:Oscil6304_5106 or oxy:HCG48_22930 or shd:SUTH_02109 or oxy:HCG48_15465 or mmas:MYMAC_004443 or tpx:Turpa_2775 or rhl:LPU83_pLPU83d0820 or apm:HIMB5_00008340 or lil:LA_3843 or laj:A0128_16910 or camu:CA2015_3809 or dfl:DFE_1957 or oac:Oscil6304_2141 or seon:BWZ22_11605 or msa:Mycsm_05708 or bok:DM82_134 or lil:LB_118 or rbm:TEF_07415 or lic:LIC_20075 or aqd:D1816_19155 or lgt:E4T54_05160 or lil:LA_3286 or nmv:NITMOv2_0464 or len:LEP3755_10520 or dol:Dole_0034 or lil:LA_2968 or pel:SAR11G3_00208 or dori:FH5T_13955 or lil:LA_1184 or spkc:KC8_06955 or tpx:Turpa_1643 or lil:LA_4008 or lis:LIL_10245 or bof:FQV39_14950 or lfs:HFV01_24045 or lep:Lepto7376_4199 or moc:BB934_28650 or doa:AXF15_00100 or star:G3545_23690 or lkm:EFP84_08625 or lil:LA_2643 or sok:D0B54_20820 or sur:STAUR_4866 or lil:LA_0027 or tmc:LMI_0371 or aba:Acid345_2395 or lil:LA_0565 or lmay:DPV73_12440 or rev:HUE57_01805 or lic:LIC_11437 or cmr:Cycma_3864 or paco:AACT_2965 or lil:LA_0993 or lis:LIL_12730 or dfl:DFE_0669

4. APS:ATP adenylyltransferase (rxn35431_c), EC 2.7.7.53
   APS + ATP -> Sulfate + AppppA + H+  (cytosol)
   Genes: cbe:Cbei_4080 or lie:LIF_A1650 or mmal:CKJ54_13250

5. P1,P4-Bis(5'-Adenosyl)-Tetraphosphate Adenylohydrolase (rxn00133_c), EC 3.6.1.17, 3.6.1.61
   H2O + AppppA <-> ATP + AMP + H+  (cytosol)
   Genes: bih:BIP78_1315

6. ADP:ATP adenylyltransferase (rxn35428_c), EC 2.7.7.53
   ATP + ADP -> Phosphate + H+ + AppppA  (cytosol)
   Genes: cbe:Cbei_4080 or lie:LIF_A1650 or mmal:CKJ54_13250

7. Diphosphate 5-Phospho-Alpha-D-Ribosyltransferase (rxn32386_c), EC 2.4.2.22, 2.4.2.7, 2.4.2.8
   Guanine + PRPP -> GMP + PPi + H+  (cytosol)
   Genes: syf:Synpcc7942_2454 or lil:LA_4295 or lil:LB_176 or paeu:BN889_05176

8. Guanylate Kinase (rxn32176_c), EC 2.7.4.8
   ATP + H+ + GMP <-> ADP + GDP  (cytosol)
   Genes: lis:LIL_11505

9. 5'-AMP nucleotidase (rxn30908_c), EC 3.1.3.5
   H2O + GMP <-> Guanosine + Phosphate  (cytosol)
   Genes: lil:LA_3874 or pib:BBD41_29180

10. 1-(5'-Phosphoribosyl)-5-Amino-4-Imidazolecarboxamide:Pyrophosphate Phosphoribosyltransferase (rxn03039_c), EC 2.4.2.7
   5-Amino-4-imidazolecarboxyamide + PRPP -> AICAR + PPi + H+  (cytosol)
   Genes: syf:Synpcc7942_2454 or lil:LB_176

11. 6-N-(1,2-Dicarboxyethyl)Amp Amp-Lyase (rxn35698_c), EC 4.3.2.2
   SAICAR <-> Fumarate + AICAR  (cytosol)
   Genes: lil:LA_3080

12. 6-N-(1,2-dicarboxyethyl)AMP AMP-lyase (rxn27708_c), EC 4.3.2.2
   Adenylosuccinate <-> AMP + Fumarate  (cytosol)
   Genes: lil:LA_3080

13. 10-Formyltetrahydrofolate:5'-phosphoribosyl-5-amino-4- (rxn27692_c), EC 2.1.2.3
   10-Formyltetrahydrofolate + AICAR <-> FAICAR + Tetrahydrofolate  (cytosol)
   Genes: lis:LIL_11777

14. Phosphoribosylglycinamide Formyltransferase (rxn32750_c), EC 2.1.2.2
   10-Formyltetrahydrofolate + GAR <-> H+ + Tetrahydrofolate + N-Formyl-GAR  (cytosol)
   Genes: lil:LA_4266 or lil:LA_2282

15. Phosphoribosylformylglycinamidine Synthase (rxn32174_c), EC 6.3.5.3
   H2O + ATP + L-Glutamine + N-Formyl-GAR -> ADP + Phosphate + L-Glutamate + H+ + 5'-Phosphoribosylformylglycinamidine  (cytosol)
   Genes: tnr:Thena_1233 or taci:TDSAC_1210

16. Phosphoribosylformylglycinamidine Cyclo-Ligase (rxn32851_c), EC 6.3.3.1
   5'-Phosphoribosylformylglycinamidine + ATP <-> ADP + Phosphate + H+ + AIR  (cytosol)
   Genes: lil:LA_2935

17. 5-Amino-1-(5-Phospho-D-Ribosyl)Imidazole:Carbon-Dioxide Ligase (Adp-Forming) (rxn05114_c), EC 6.3.4.18
   H2CO3 + AIR + ATP -> 5-phosphoribosyl-5-carboxyaminoimidazole + ADP + Phosphate + 2 H+  (cytosol)
   Genes: lis:LIL_12420

18. IMP 1,2-hydrolase (decyclizing) (rxn30710_c), EC 2.1.2.3, 3.5.4.10
   FAICAR -> H2O + IMP  (cytosol)
   Genes: lis:LIL_11777

19. IMP dehydrogenase (rxn27944_c), EC 1.1.1.205
   IMP + H2O + NAD <-> XMP + NADH + H+  (cytosol)
   Genes: lil:LA_1986 or ftu:FTT_1317c

20. Xanthosine 5'-Phosphate Phosphohydrolase (rxn33762_c), EC 3.1.3.5
   H2O + XMP -> Xanthosine + Phosphate  (cytosol)
   Genes: lil:LA_3874 or pib:BBD41_29180

21. Gmp Synthetase (rxn27919_c), EC 6.3.4.1, 6.3.5.2
   ATP + NH3 + XMP -> PPi + AMP + 3 H+ + GMP  (cytosol)
   Genes: lil:LA_2087 or axo:NH44784_059261

22. GMP synthase (rxn38134_c), EC 6.3.5.2
   H2O + ATP + L-Glutamine + XMP -> PPi + AMP + L-Glutamate + 3 H+ + GMP  (cytosol)
   Genes: lil:LA_2087 or axo:NH44784_059261

23. 5'-AMP nucleotidase (rxn30907_c), EC 3.1.3.5, 3.1.3.99
   H2O + IMP <-> Inosine + Phosphate  (cytosol)
   Genes: lil:LA_3874 or pib:BBD41_29180

24. Adenosine Deaminase (rxn31942_c), EC 3.5.4.4
   H2O + H+ + Adenosine <-> NH3 + Inosine  (cytosol)
   Genes: ssm:Spirs_4303 or shn:Shewana3_4117

25. ADENYLOSUCCINATE-SYNTHASE-RXN (rxn27686_c), EC 6.3.4.4
   GTP + L-Aspartate + IMP -> Phosphate + GDP + 2 H+ + Adenylosuccinate  (cytosol)
   Genes: lil:LA_1110

26. GTP:pyruvate 2-O-phosphotransferase (rxn35442_c), EC 2.7.1.40
   GDP + Phosphoenolpyruvate + H+ <-> Pyruvate + GTP  (cytosol)
   Genes: lil:LA_2924 or lil:LB_353

27. dATP:pyruvate O2-phosphotransferase (rxn35430_c), EC 2.7.1.40
   dGDP + Phosphoenolpyruvate + H+ <-> dGTP + Pyruvate  (cytosol)
   Genes: lil:LA_2924 or lil:LB_353

28. dATP:pyruvate 2-O-phosphotransferase (rxn35439_c), EC 2.7.1.40
   dADP + Phosphoenolpyruvate + H+ <-> dATP + Pyruvate  (cytosol)
   Genes: lil:LA_2924 or lil:LB_353

29. Dadp Phosphotransferase (rxn31847_c), EC 2.7.4.6
   ATP + dADP <-> ADP + dATP  (cytosol)
   Genes: lil:LA_4168

30. Dgdp Phosphotransferase (rxn33383_c), EC 2.7.4.6
   ATP + dGDP <-> ADP + dGTP  (cytosol)
   Genes: lil:LA_4168

31. 2'-Deoxyguanosine 5'-triphosphate diphosphohydrolase (rxn32974_c), EC 3.6.1.-, 3.6.1.19
   H2O + dGTP -> PPi + 2 H+ + dGMP  (cytosol)
   Genes: lil:LA_3666

32. Dgmp Phosphotransferase (rxn32939_c), EC 2.7.4.12, 2.7.4.8
   dGMP + ATP + H+ <-> ADP + dGDP  (cytosol)
   Genes: lis:LIL_11505

33. 2'-Deoxyguanosine 5'-diphosphate:oxidized-thioredoxin (rxn30429_c), EC 1.17.4.1
   GDP + trdrd <-> H2O + dGDP + trdox  (cytosol)
   Genes: oat:OAN307_c37770 or lis:LIL_11707

34. 2'-Deoxyadenosine 5'-diphosphate:oxidized-thioredoxin (rxn30428_c), EC 1.17.4.1
   ADP + trdrd <-> H2O + dADP + trdox  (cytosol)
   Genes: oat:OAN307_c37770 or lis:LIL_11707

35. Atp:Damp Phosphotransferase (rxn32473_c), EC 2.7.4.11, 2.7.4.3
   ATP + H+ + dAMP <-> ADP + dADP  (cytosol)
   Genes: lil:LA_0760

36. 2'-Deoxyguanosine 5'-monophosphate phosphohydrolase (rxn32378_c), EC 3.1.3.5
   H2O + dGMP -> Deoxyguanosine + Phosphate  (cytosol)
   Genes: lil:LA_3874 or pib:BBD41_29180

37. dGTP triphosphohydrolase (rxn01352_c), EC 3.1.5.1
   H2O + dGTP <-> Deoxyguanosine + H+ + Triphosphate  (cytosol)
   Genes: lic:LIC_11663

38. Sulfate Adenylyltransferase (rxn33490_c), EC 2.7.7.4
   PPi + APS -> ATP + Sulfate  (cytosol)
   Genes: aol:S58_11700 or mee:DA075_27050 or lil:LA_4219 or brq:CIT40_27720 or nmv:NITMOv2_0338 or gao:A2G06_08380 or mym:A176_004709 or azc:AZC_0928 or trb:HB776_07385 or malg:MALG_02854 or mtea:DK419_27425 or lil:LA_4220

39. Adenylylsulfate Kinase (rxn27688_c), EC 2.7.1.25
   ATP + APS <-> 3-phosphoadenylylsulfate + ADP + H+  (cytosol)
   Genes: aol:S58_11700 or brq:CIT40_27720 or nmv:NITMOv2_0338 or mym:A176_004709 or azc:AZC_0928 or trb:HB776_07385

40. 3.6.4.9-RXN (rxn38233_c), EC 3.6.1.15, 3.6.1.3, 3.6.1.5
   H2O + ATP -> ADP + Phosphate + H+  (cytosol)
   Genes: spoa:EQM13_00950 or aaxa:NCTC10138_00241 or anr:Ana3638_06955 or gps:C427_0863 or saf:SULAZ_1426 or lil:LA_0594 or cthd:CDO33_11130

41. Phosphoribosylaminoimidazole-Succinocarboxamide Synthetase (rxn37546_c), EC 6.3.2.6
   5'-Phosphoribosyl-4-carboxy-5-aminoimidazole + ATP + L-Aspartate -> SAICAR + ADP + Phosphate + 2 H+  (cytosol)
   Genes: lil:LA_3513

42. 5-carboxyamino-1-(5-phospho-D-ribosyl)imidazole carboxymutase (rxn05115_c), EC 5.4.99.18
   5'-Phosphoribosyl-4-carboxy-5-aminoimidazole -> H+ + 5-phosphoribosyl-5-carboxyaminoimidazole  (cytosol)
   Genes: lil:LA_1463

43. Glutamine Ribosylpyrophosphate 5-Phosphate Amidotransferase (rxn28100_c), EC 2.4.2.14
   H2O + L-Glutamine + PRPP -> 5-Phosphoribosylamine + PPi + L-Glutamate + H+  (cytosol)
   Genes: lic:LIC_13262

44. Phosphoribosylglycinamide Synthetase (rxn27916_c), EC 6.3.4.13
   ATP + Glycine + 5-Phosphoribosylamine -> ADP + Phosphate + H+ + GAR  (cytosol)
   Genes: lic:LIC_10472

45. Gtp Diphosphokinase (rxn33193_c), EC 2.7.6.5
   ATP + GTP <-> Guanosine 5'-triphosphate,3'-diphosphate + AMP + 2 H+  (cytosol)
   Genes: lil:LA_3085

46. Guanosine-5'-Triphosphate,3'-Diphosphate Pyrophosphatase (rxn33412_c), EC 3.6.1.11, 3.6.1.40
   H2O + Guanosine 5'-triphosphate,3'-diphosphate -> Phosphate + H+ + Guanosine 3',5'-bis(diphosphate)  (cytosol)
   Genes: lic:LIC_11257

47. Guanosine-3',5'-bis(diphosphate) 3'-pyrophosphohydrolase (rxn33062_c), EC 3.1.7.2
   Guanosine 3',5'-bis(diphosphate) + H2O -> PPi + GDP  (cytosol)
   Genes: lil:LA_3085

48. 5'-Nucleotidase (rxn31973_c), EC 3.1.3.5
   H2O + AMP -> Adenosine + Phosphate  (cytosol)
   Genes: lil:LA_3874 or pib:BBD41_29180

49. Purine Nucleoside Phosphorylase (rxn30188_c), EC 2.4.2.1
   Phosphate + Adenosine <-> Adenine + Ribose 1-phosphate  (cytosol)
   Genes: lil:LA_0973

50. ADENPRIBOSYLTRAN-RXN (rxn38024_c), EC 2.4.2.7, 2.4.2.8
   PRPP + Adenine -> AMP + PPi + H+  (cytosol)
   Genes: syf:Synpcc7942_2454 or lil:LA_4295 or lil:LB_176 or paeu:BN889_05176

51. Adenine aminohydrolase (rxn00926_c), EC 3.5.4.2
   H2O + H+ + Adenine <-> NH3 + HYXN  (cytosol)
   Genes: acin:CBP34_04590

52. Hypoxanthine Phosphoribosyltransferase (rxn32969_c), EC 2.4.2.8
   HYXN + PRPP -> PPi + H+ + IMP  (cytosol)
   Genes: lil:LA_4295 or paeu:BN889_05176

53. Inosine:Phosphate Alpha-D-Ribosyltransferase (rxn01358_c), EC 2.4.2.1, 2.4.2.15
   HYXN + Ribose 1-phosphate -> Phosphate + Inosine  (cytosol)
   Genes: lil:LA_0973

54. Purine Nucleoside Phosphorylase (rxn30189_c), EC 2.4.2.1, 2.4.2.15
   Guanine + Ribose 1-phosphate -> Phosphate + Guanosine  (cytosol)
   Genes: lil:LA_0973

55. Xanthosine:Orthophosphate Ribosyltransferase (rxn33382_c), EC 2.4.2.-, 2.4.2.1
   XAN + Ribose 1-phosphate -> Phosphate + Xanthosine  (cytosol)
   Genes: lil:LA_0973

56. 2'-Deoxyadenosine 5'-monophosphate phosphohydrolase (rxn33474_c), EC 3.1.3.5
   dAMP + H2O -> Deoxyadenosine + Phosphate  (cytosol)
   Genes: lil:LA_3874 or pib:BBD41_29180

57. Deoxyadenosine Aminohydrolase (rxn32204_c), EC 3.5.4.4
   H2O + H+ + Deoxyadenosine <-> Deoxyinosine + NH3  (cytosol)
   Genes: ssm:Spirs_4303 or shn:Shewana3_4117

58. Xmp:Pyrophosphate Phosphoribosyltransferase (rxn33365_c), EC 2.4.2.22, 2.4.2.8
   XAN + PRPP -> PPi + H+ + XMP  (cytosol)
   Genes: lil:LA_4295 or paeu:BN889_05176

59. GTP diphosphohydrolase (diphosphate-forming) (rxn33568_c), EC 3.6.1.19, 3.6.1.8
   H2O + GTP -> PPi + 2 H+ + GMP  (cytosol)
   Genes: gps:C427_0863 or lil:LA_3666

60. ATP Pyrophosphatase (rxn33891_c), EC 3.6.1.8
   H2O + ATP -> PPi + AMP + 2 H+  (cytosol)
   Genes: gps:C427_0863

61. ATP:IDP phosphotransferase (rxn33573_c), EC 2.7.4.6
   ATP + IDP <-> ADP + ITP  (cytosol)
   Genes: lil:LA_4168

62. Inosine 5'-triphosphate pyrophosphohydrolase (rxn32148_c), EC 3.6.1.-, 3.6.1.19, 3.6.1.8
   ITP + H2O -> PPi + 2 H+ + IMP  (cytosol)
   Genes: gps:C427_0863 or lil:LA_3666

63. ATP:ADP phosphatransferase (rxn14393_c)
   ->
   Genes: lil:LA_4168 Closed in the default model.

64. Gdp Phosphotransferase (rxn33024_c), EC 2.7.4.6
   ATP + GDP <-> ADP + GTP  (cytosol)
   Genes: lil:LA_4168

65. Atp:Didp Phosphotransferase (rxn02517_c), EC 2.7.4.6
   dIDP + ATP <-> dITP + ADP  (cytosol)
   Genes: lil:LA_4168

66. 2'-Deoxyinosine-5'-triphosphate pyrophosphohydrolase (rxn02518_c), EC 3.6.1.-, 3.6.1.19
   H2O + dITP -> dIMP + PPi + 2 H+  (cytosol)
   Genes: lil:LA_3666

67. Adp-Ribose Pyrophosphatase (rxn28560_c), EC 3.6.1.-, 3.6.1.13, 3.6.1.21
   ADPribose + H2O -> AMP + 2 H+ + ribose-5-phosphate  (cytosol)
   Genes: lic:LIC_12589

68. Adenylokinase (rxn27685_c), EC 2.7.4.3
   ATP + AMP + H+ <-> 2 ADP  (cytosol)
   Genes: lil:LA_0760

69. P1,P4-Bis(5'-nucleosyl)-tetraphosphate nucleotidohydrolase (rxn02020_c), EC 3.6.1.17
   XppppX + H2O -> H+ + XMP + XTP  (cytosol)
   Genes: bih:BIP78_1315

70. XTP pyrophosphohydrolase (rxn01962_c), EC 3.6.1.-, 3.6.1.19, 3.6.1.66
   XTP + H2O -> PPi + 2 H+ + XMP  (cytosol)
   Genes: lil:LA_3666

71. Bis(5'-Nucleosyl)-Tetraphosphatase (Asymmetrical) (rxn32324_c), EC 3.6.1.17
   GppppG + H2O -> GTP + H+ + GMP  (cytosol)
   Genes: bih:BIP78_1315